# One carbon pool by folate - Yersinia pestis 91001 (biovar Microtus)
KEGG pathway ypm00670
Organism: Yersinia pestis 91001 (biovar Microtus) (Prokaryotes > Bacteria > Enterobacteria > Yersinia)
The steps and any description are KEGG's general ones. This genome's genes are matched to them by orthology.
Class: Metabolism > Metabolism of cofactors and vitamins

C1-unit interconversion, prokaryotes (module M00140, partly present)
1) Tetrahydrofolate <=> 5,10-Methylenetetrahydrofolate. 5,10-Methylenetetrahydrofolate + Glycine + H2O <=> Tetrahydrofolate + L-Serine (R00945, EC 2.1.2.1). Catalysed by glycine hydroxymethyltransferase: glyA (YP_2548).
2) 5,10-Methylenetetrahydrofolate <=> 5,10-Methenyltetrahydrofolate. 5,10-Methylenetetrahydrofolate + NADP+ <=> 5,10-Methenyltetrahydrofolate + NADPH (R01220, EC 1.5.1.5). Catalysed by methylenetetrahydrofolate dehydrogenase (NADP+) / methenyltetrahydrofolate cyclohydrolase: folD (YP_0855).
3) 5,10-Methenyltetrahydrofolate <=> 10-Formyltetrahydrofolate. 5,10-Methenyltetrahydrofolate + H2O <=> 10-Formyltetrahydrofolate + H+ (R01655, EC 3.5.4.9). Catalysed by methylenetetrahydrofolate dehydrogenase (NADP+) / methenyltetrahydrofolate cyclohydrolase: folD.
4) 10-Formyltetrahydrofolate <=> Tetrahydrofolate. Reaction R00943. No gene is listed for this step.

Further reactions
* 5-Methyltetrahydrofolate <=> Tetrahydrofolate. 5-Methyltetrahydrofolate + L-Homocysteine <=> Tetrahydrofolate + L-Methionine (R00946, EC 2.1.1.13). Catalysed by 5-methyltetrahydrofolate--homocysteine methyltransferase: metH (YP_3084).
* Tetrahydrofolate <=> 5,10-Methylenetetrahydrofolate. [Protein]-S8-aminomethyldihydrolipoyllysine + Tetrahydrofolate <=> Dihydrolipoylprotein + 5,10-Methylenetetrahydrofolate + Ammonia (R04125, EC 2.1.2.10). Catalysed by glycine cleavage system T protein (aminomethyltransferase): gcvT (YP_3604).
* 5,10-Methylenetetrahydrofolate <=> Dihydrofolate. dUMP + 5,10-Methylenetetrahydrofolate <=> Dihydrofolate + dTMP (R02101, EC 2.1.1.45). Catalysed by thymidylate synthase: thyA (YP_2875).
* Dihydrofolate <=> Tetrahydrofolate. Tetrahydrofolate + NAD+ <=> Dihydrofolate + NADH + H+ (R00936, EC 1.5.1.3). Catalysed by dihydrofolate reductase: folA (YP_3693).
* Dihydrofolate <=> Tetrahydrofolate. Tetrahydrofolate + NADP+ <=> Dihydrofolate + NADPH + H+ (R00939, EC 1.5.1.3). Catalysed by dihydrofolate reductase: folA.
* 5,10-Methylenetetrahydrofolate => 5-Methyltetrahydrofolate. 5-Methyltetrahydrofolate + NAD+ <=> 5,10-Methylenetetrahydrofolate + NADH + H+ (R07168, EC 1.5.1.54). Catalysed by methylenetetrahydrofolate reductase (NADH): metF1 (YP_0119), metF2 (YP_0445).
* 5,10-Methenyltetrahydrofolate => Folinic acid. Folinic acid <=> 5,10-Methenyltetrahydrofolate + H2O (R02300, EC 2.1.2.10). Catalysed by glycine cleavage system T protein (aminomethyltransferase): gcvT.
* Folinic acid => 5,10-Methenyltetrahydrofolate. ATP + Folinic acid + H+ <=> ADP + Orthophosphate + 5,10-Methenyltetrahydrofolate (R02301, EC 6.3.3.2). Catalysed by 5-formyltetrahydrofolate cyclo-ligase: YP_3610.
* 5,10-Methenyltetrahydrofolate => Tetrahydrofolate. 5'-Phosphoribosylglycinamide + 5,10-Methenyltetrahydrofolate + H2O <=> 5'-Phosphoribosyl-N-formylglycinamide + Tetrahydrofolate (R04326, EC 2.1.2.2). Catalysed by phosphoribosylglycinamide formyltransferase 1: purN (YP_2697).
* 10-Formyltetrahydrofolate => Tetrahydrofolate. 10-Formyltetrahydrofolate + H2O <=> Formate + Tetrahydrofolate (R00944, EC 3.5.1.10). Catalysed by formyltetrahydrofolate deformylase: purU (YP_1970).
* 10-Formyltetrahydrofolate => Tetrahydrofolate. L-Methionyl-tRNA + 10-Formyltetrahydrofolate <=> Tetrahydrofolate + N-Formylmethionyl-tRNA (R03940, EC 2.1.2.9). Catalysed by methionyl-tRNA formyltransferase: fmt (YP_0239).
* 10-Formyltetrahydrofolate <=> Tetrahydrofolate. 10-Formyltetrahydrofolate + 5'-Phosphoribosylglycinamide <=> Tetrahydrofolate + 5'-Phosphoribosyl-N-formylglycinamide (R04325, EC 2.1.2.2). Catalysed by phosphoribosylglycinamide formyltransferase 1: purN.
* 10-Formyltetrahydrofolate <=> Tetrahydrofolate. 10-Formyltetrahydrofolate + 1-(5'-Phosphoribosyl)-5-amino-4-imidazolecarboxamide <=> Tetrahydrofolate + 1-(5'-Phosphoribosyl)-5-formamido-4-imidazolecarboxamide (R04560, EC 2.1.2.3). Catalysed by phosphoribosylaminoimidazolecarboxamide formyltransferase / IMP cyclohydrolase: purH (YP_3091).
* Folate => Tetrahydrofolate. Tetrahydrofolate + 2 NAD+ <=> Folate + 2 NADH + 2 H+ (R00937, EC 1.5.1.3). Catalysed by dihydrofolate reductase: folA.
* Folate => Tetrahydrofolate. Tetrahydrofolate + 2 NADP+ <=> Folate + 2 NADPH + 2 H+ (R00940, EC 1.5.1.3). Catalysed by dihydrofolate reductase: folA.
* Folate <=> Dihydrofolate. Dihydrofolate + NAD+ <=> Folate + NADH + H+ (R02235, EC 1.5.1.3). Catalysed by dihydrofolate reductase: folA.
* Folate <=> Dihydrofolate. Dihydrofolate + NADP+ <=> Folate + NADPH + H+ (R02236, EC 1.5.1.3). Catalysed by dihydrofolate reductase: folA.

Modules complete in this genome
* Tetrahydrofolate biosynthesis, GTP => THF (M00126)
* Betaine biosynthesis, choline => betaine (M00555)
* Glycine cleavage system (M00621)
